CoA synthesis in Escherichia coli DEC11C
Subsystem of AGORA2 Escherichia coli DEC11C, a genome-scale metabolic model of Escherichia coli DEC11C, version 2.01. It holds 13 reactions and 11 genes.

1. ATP:Pantothenate 4-Phosphotransferase, EC 2.7.1.33
   ATP + pantetheine <-> ADP + H+ + Pantetheine 4-phosphate  (cytosol)
   Genes: 868188.3.4791_7.peg

2. Phosphopantetheine Adenylyltransferase (Ec 2.7.7.3)
   ATP + H+ + Pantetheine 4-phosphate -> Dephospho-CoA + Diphosphate  (cytosol)
   Genes: 868188.3.4484_15.peg

3. Dephospho Coenzyme A Kinase, EC 2.7.1.24
   ATP + Dephospho-CoA -> ADP + CoA + H+  (cytosol)
   Genes: 868188.3.142_12.peg

4. 2 dehydropantoate formaldehyde lyase 3 methyl 2 oxobutanoate forming
   2-Dehydropantoate <-> 3-methyl-2-oxobutanoate + formaldehyde  (cytosol)
   Genes: BD61_RS03700

5. 3-methyl-2-oxobutanoate hydroxymethyltransferase, EC 2.1.2.11
   3-methyl-2-oxobutanoate + H2O + 5,10-Methylenetetrahydrofolate -> 2-Dehydropantoate + 5,6,7,8-Tetrahydrofolate  (cytosol)
   Genes: 868188.3.173.peg

6. 2-dehydropantoate 2-reductase, EC 1.1.1.169
   2-Dehydropantoate + H+ + NADPH -> NADP+ + (R)-Pantoate  (cytosol)
   Genes: 868188.3.509.peg

7. pantothenate synthase, EC 6.3.2.1
   beta-alanine + ATP + (R)-Pantoate -> AMP + H+ + (R)-Pantothenate + Diphosphate  (cytosol)
   Genes: 868188.3.172.peg

8. Pantothenate Kinase, EC 2.7.1.33
   ATP + (R)-Pantothenate -> D-4-Phosphopantothenate + ADP + H+  (cytosol)
   Genes: 868188.3.4791_7.peg

9. Phosphopantothenate-Cysteine Ligase, EC 6.3.2.-, 6.3.2.5
   D-4-Phosphopantothenate + ATP + L-cysteine -> N-((R)-4-Phosphopantothenoyl)-L-cysteine + AMP + H+ + Diphosphate  (cytosol)
   Genes: BD61_RS05410

10. Phosphopantothenoylcysteine Decarboxylase, EC 4.1.1.36
   N-((R)-4-Phosphopantothenoyl)-L-cysteine + H+ -> CO2 + Pantetheine 4-phosphate  (cytosol)
   Genes: 868188.3.4489.peg

11. (R)-4-Phosphopantothenate:L-Cysteine Ligase Ec:6.3.2.5
   D-4-Phosphopantothenate + CTP + L-cysteine -> N-((R)-4-Phosphopantothenoyl)-L-cysteine + CMP + H+ + Diphosphate  (cytosol)
   Genes: 868188.3.4489.peg

12. acyl-carrier protein synthase, EC 2.7.8.7
   apoprotein + CoA -> acyl carrier protein + H+ + adenosine 3,5-bismonophosphate(4-)  (cytosol)
   Genes: BD61_RS11485

13. [acyl-carrier-protein] phosphodiesterase, EC 3.1.4.14
   acyl carrier protein + H2O -> apoprotein + H+ + Pantetheine 4-phosphate  (cytosol)
   Genes: BD61_RS23320